Pyruvate metabolism in Porphyromonas gingivalis ATCC 33277
Subsystem of KBase model GCF_000010505.1, a genome-scale metabolic model of Porphyromonas gingivalis ATCC 33277. It holds 5 reactions and 4 genes.
The model file names no subsystems; reactions are grouped by the subsystem or pathway that their identifiers have in BiGG, VMH, KEGG or MetaCyc, so a group may be only a fragment of its pathway.

1. (S)-Malate:NADP+ oxidoreductase(oxaloacetate-decarboxylating) (rxn00161_c0), EC 1.1.1.40
   NADP + L-Malate => NADPH + CO2 + Pyruvate  (cytosol)
   Genes: PGN_RS08015

2. ATP:pyruvate,phosphate phosphotransferase (rxn00151_c0), EC 2.7.9.1
   ATP + Phosphate + Pyruvate <=> PPi + AMP + Phosphoenolpyruvate + 2 H+  (cytosol)
   Genes: ppdK

3. phosphate:oxaloacetate carboxy-lyase (adding phosphate;phosphoenolpyruvate-forming) (rxn00251_c0), EC 4.1.1.31
   H2O + CO2 + Phosphoenolpyruvate => Phosphate + Oxaloacetate + H+  (cytosol)

4. oxaloacetate carboxy-lyase (pyruvate-forming) (rxn00162_c0), EC 1.1.1.38, 1.1.1.40, 4.1.1.112
   Oxaloacetate + H+ => CO2 + Pyruvate  (cytosol)
   Genes: PGN_RS01680

5. (R)-S-Lactoylglutathione methylglyoxal-lyase (isomerizing) (rxn01834_c0), EC 4.4.1.5
   (R)-S-Lactoylglutathione <=> GSH + 2-Oxopropanal  (cytosol)
   Genes: PGN_RS03685